AGORA2 Acinetobacter baumannii Naval 13: Nucleotide interconversion
Organism: Acinetobacter baumannii Naval 13
56 reactions and 31 genes.

- AMP + ATP <=> 2 ADP in the cytosol. Adenylate Kinase (EC 2.7.4.3), encoded by 903904.3.3795_17.peg. Rhea 12976; KEGG R00127; MetaNetX MNXR95450.
- AMP + triphosphate(5-) <=> ADP + Diphosphate in the cytosol. adenylate kinase (Inorganic triphosphate) (EC 2.7.4.3), encoded by ACINNAV13_RS23515. MetaNetX MNXR480.
- AMP + GTP <=> ADP + GDP in the cytosol. Adentylate Kinase (GTP) (EC 2.7.4.10, 2.7.4.4), encoded by 903904.3.3795_17.peg. MetaNetX MNXR95452.
- ATP => 3,5-cyclic AMP(1-) + Diphosphate in the cytosol. Adenylate Cyclase (EC 4.6.1.1), encoded by (ACINNAV13_RS06820 or ACINNAV13_RS05215) or (ACINNAV13_RS05215 or ACINNAV13_RS06820). Rhea 15392; KEGG R00089; MetaNetX MNXR95444.
- ADPribose + Water => AMP + 2 proton + alpha-D-Ribose 5-phosphate in the cytosol. ADPribose Diphosphatase (EC 3.6.1.13), encoded by ACINNAV13_RS20045 or ACINNAV13_RS0104470. MetaNetX MNXR95480.
- L-aspartate + GTP + IMP => N6-(1,2-Dicarboxyethyl)-AMP + GDP + 2 proton + hydrogenphosphate in the cytosol. Adenylosuccinate Synthase (EC 6.3.4.4), encoded by 903904.3.966.peg. Rhea 15756; KEGG R01135; MetaNetX MNXR95495.
- P(1),P(4)-bis(5-adenosyl) tetraphosphate(4-) + Water => 2 ADP + 2 proton in the cytosol. Ap4A hydrolase (EC 3.6.1.41), encoded by ACINNAV13_RS20410. MetaNetX MNXR734.
- Water + adenosine 3,5-bismonophosphate(4-) => AMP + hydrogenphosphate in the cytosol. 3, 5-Bisphosphate Nucleotidase (EC 3.1.3.7, 3.1.3.97), encoded by ACINNAV13_RS05165. Rhea 10043; KEGG R00188; MetaNetX MNXR96321.
- ATP + CMP <=> ADP + CDP in the cytosol. Cytidylate Kinase (CMP) (EC 2.7.4.14, 2.7.4.25), encoded by ACINNAV13_RS05050. Rhea 11603; KEGG R00512; MetaNetX MNXR97047.
- AMP + CTP <=> ADP + CDP in the cytosol. adenylate kinase (CTP), encoded by 903904.3.3795_17.peg.
- ATP + CDP <=> ADP + CTP in the cytosol. Nucleoside-Diphosphate Kinase (ATP:CDP) (EC 2.7.4.6), encoded by ACINNAV13_RS17440. Rhea 25240; KEGG R00570; MetaNetX MNXR101936.
- CTP + Water + proton => Ammonium + UTP in the cytosol. dCTP deaminase (EC 3.5.4.13), encoded by ACINNAV13_RS09915. MetaNetX MNXR82167.
- ATP + Ammonium + UTP => ADP + CTP + 2 proton + hydrogenphosphate in the cytosol. CTP Synthase (NH3) (EC 6.3.4.2), encoded by ACINNAV13_RS13565. Rhea 16600; KEGG R00571; MetaNetX MNXR96944.
- ATP + UDP <=> ADP + UTP in the cytosol. Nucleoside-Diphosphate Kinase (ATP:UDP) (EC 2.7.4.6), encoded by 903904.3.2568_16.peg. Rhea 25101; KEGG R00156; MetaNetX MNXR101935.
- AMP + UTP <=> ADP + UDP in the cytosol. Uridine triphosphate:AMP phosphotransferase (EC 2.7.4.10), encoded by 903904.3.3795_17.peg. MetaNetX MNXR73615.
- CDP + Reduced thioredoxin => dCDP + Water + Oxidized thioredoxin in the cytosol. Ribonucleoside-Diphosphate Reductase (CDP) (EC 1.17.4.1), encoded by ACINNAV13_RS09715 or ACINNAV13_RS09725. KEGG R02024; MetaNetX MNXR104064.
- AMP + dCTP <=> ADP + dCDP in the cytosol. adenylate kinase (dCTP), encoded by 903904.3.3795_17.peg.
- ATP + dCMP <=> ADP + dCDP in the cytosol. Cytidylate Kinase (dCMP) (EC 2.7.4.13, 2.7.4.14, 2.7.4.25), encoded by ACINNAV13_RS05050. Rhea 25097; KEGG R01665; MetaNetX MNXR97053.
- ATP + dCDP <=> ADP + dCTP in the cytosol. Nucleoside-Diphosphate Kinase (ATP:dCDP) (EC 2.7.4.6), encoded by ACINNAV13_RS17440. Rhea 27681; KEGG R02326; MetaNetX MNXR101939.
- dCTP + Water + proton => dUTP + Ammonium in the cytosol. dCTP deaminase (EC 3.5.4.13), encoded by ACINNAV13_RS09915. Rhea 22683; KEGG R02325; MetaNetX MNXR97201.
- AMP + dUTP <=> ADP + dUDP in the cytosol. adenylate kinase (dUTP), encoded by 903904.3.3795_17.peg.
- ATP + dUDP <=> ADP + dUTP in the cytosol. Nucleoside-Diphosphate Kinase (ATP:dUDP) (EC 2.7.4.6), encoded by ACINNAV13_RS17440. Rhea 28585; KEGG R02331; MetaNetX MNXR101938.
- ATP + dGMP <=> ADP + dGDP in the cytosol. Deoxyguanylate Kinase (dGMP:ATP) (EC 2.7.4.12, 2.7.4.13, 2.7.4.8), encoded by ACINNAV13_RS21460. Rhea 12700; KEGG R02090; MetaNetX MNXR97320.
- AMP + dGTP <=> ADP + dGDP in the cytosol. adenylate kinase (dGTP), encoded by 903904.3.3795_17.peg.
- ATP + dGDP <=> ADP + dGTP in the cytosol. Nucleoside-Diphosphate Kinase (ATP:dGDP) (EC 2.7.4.6), encoded by ACINNAV13_RS17440. Rhea 27693; KEGG R01857; MetaNetX MNXR96118.
- Deoxyuridine + hydrogenphosphate <=> 2-Deoxy-D-ribose 1-phosphate + uracil in the cytosol. Deoxyuridine Phosphorylase (EC 2.4.2.1, 2.4.2.2, 2.4.2.3, 2.4.2.4), encoded by ACINNAV13_RS22635. Rhea 22827; KEGG R02484; MetaNetX MNXR97818.
- Water + Hypoxanthine + Nicotinamide adenine dinucleotide => proton + Nicotinamide adenine dinucleotide - reduced + Xanthine in the cytosol. hypoxanthine dehydrogenase (EC 1.17.1.4), encoded by ACINNAV13_RS07305 or ACINNAV13_RS07300 or ACINNAV13_RS07300. Rhea 24673; KEGG R01768; MetaNetX MNXR100747.
- hydrogenphosphate + xanthosine <=> alpha-D-Ribose 1-phosphate + Xanthine in the cytosol. Purine-Nucleoside Phosphorylase (Xanthosine) (EC 2.4.2.-, 2.4.2.1), encoded by ACINNAV13_RS22635. Rhea 27641; KEGG R02297; MetaNetX MNXR103349.
- Adenosine + hydrogenphosphate <=> Adenine + alpha-D-Ribose 1-phosphate in the cytosol. Purine-Nucleoside Phosphorylase (Adenosine) (EC 2.4.2.1), encoded by ACINNAV13_RS22635. Rhea 27645; KEGG R01561; MetaNetX MNXR103343.
- Water + IMP + Nicotinamide adenine dinucleotide => proton + Nicotinamide adenine dinucleotide - reduced + Xanthosine 5-phosphate in the cytosol. IMP Dehydrogenase (EC 1.1.1.205), encoded by 903904.3.1576_19.peg. Rhea 11711; KEGG R01130; MetaNetX MNXR100830.
- ATP + L-glutamine + Water + Xanthosine 5-phosphate => AMP + L-glutamate + GMP + 2 proton + Diphosphate in the cytosol. GMP Synthase (EC 6.3.5.2), encoded by 903904.3.3511_17.peg. Rhea 11683; KEGG R01231; MetaNetX MNXR100384.
- ATP + GMP <=> ADP + GDP in the cytosol. Guanylate Kinase (GMP:ATP) (EC 2.7.4.8), encoded by ACINNAV13_RS21460. Rhea 20783; KEGG R00332; MetaNetX MNXR100144.
- dATP + GMP <=> dADP + GDP in the cytosol. guanylate kinase (GMPdATP) (EC 2.7.4.8), encoded by ACINNAV13_RS21460. MetaNetX MNXR69139.
- AMP + dATP <=> ADP + dADP in the cytosol. adenylate kinase (dATP), encoded by 903904.3.3795_17.peg.
- ATP + dADP <=> ADP + dATP in the cytosol. Nucleoside-Diphosphate Kinase (ATP:dADP) (EC 2.7.4.6), encoded by ACINNAV13_RS17440. Rhea 27677; KEGG R01137; MetaNetX MNXR101940.
- ATP + dAMP(2-) <=> ADP + dADP in the cytosol. ATP:AMP Phosphotransferase Ec:2.7.4.11, encoded by ACINNAV13_RS23515. MetaNetX MNXR68634.
- GMP + Water => Guanosine + hydrogenphosphate in the cytosol. 5-Nucleotidase (GMP) (EC 3.1.3.5), encoded by ACINNAV13_RS05910. Rhea 27717; KEGG R01227; MetaNetX MNXR100381.
- Water + Xanthosine 5-phosphate => hydrogenphosphate + xanthosine in the cytosol. 5-Nucleotidase (XMP) (EC 3.1.3.5), encoded by ACINNAV13_RS05910. Rhea 28533; KEGG R02719; MetaNetX MNXR102029.
- ATP + GDP <=> ADP + GTP in the cytosol. Nucleoside-Diphosphate Kinase (ATP:GDP) (EC 2.7.4.6), encoded by ACINNAV13_RS17440. Rhea 27689; KEGG R00330; MetaNetX MNXR96119.
- dAMP(2-) + Water => 2-deoxyadenosine + hydrogenphosphate in the cytosol. 5-Nucleotidase (dAMP) (EC 3.1.3.5, 3.1.3.89), encoded by ACINNAV13_RS05910. Rhea 29374; KEGG R02088; MetaNetX MNXR102036.
- 2-deoxyadenosine + Water + proton => Deoxyinosine + Ammonium in the cytosol. Deoxyadenosine Deaminase (EC 3.5.4.4), encoded by ACINNAV13_RS09525 or ACINNAV13_RS08315. Rhea 28193; KEGG R02556; MetaNetX MNXR97076.
- AMP + Water => Adenosine + hydrogenphosphate in the cytosol. 5-Nucleotidase (AMP) (EC 3.1.3.5), encoded by ACINNAV13_RS05910. Rhea 29378; KEGG R00183; MetaNetX MNXR102037.
- dGMP + Water => Deoxyguanosine + hydrogenphosphate in the cytosol. 5-Nucleotidase (dGMP) (EC 3.1.3.5, 3.1.3.89), encoded by ACINNAV13_RS05910. Rhea 29382; KEGG R01968; MetaNetX MNXR102038.
- Water + Guanosine 3,5-bis(diphosphate) => GDP + Diphosphate in the cytosol. guanosine-3,5-bis(diphosphate) 3-diphosphatase (EC 3.1.7.2), encoded by ACINNAV13_RS21470 or ACINNAV13_RS16985. MetaNetX MNXR69771.
- ADP + Reduced thioredoxin => dADP + Water + Oxidized thioredoxin in the cytosol. Ribonucleoside-Diphosphate Reductase (ADP) (EC 1.17.4.1), encoded by ACINNAV13_RS09715 or ACINNAV13_RS09725. KEGG R02017; MetaNetX MNXR104060.
- GDP + Reduced thioredoxin => dGDP + Water + Oxidized thioredoxin in the cytosol. Ribonucleoside-Diphosphate Reductase (GDP) (EC 1.17.4.1), encoded by ACINNAV13_RS09715 or ACINNAV13_RS09725. KEGG R02019; MetaNetX MNXR104062.
- Reduced thioredoxin + UDP => dUDP + Water + Oxidized thioredoxin in the cytosol. Ribonucleoside-Diphosphate Reductase (UDP) (EC 1.17.4.1), encoded by ACINNAV13_RS09715 or ACINNAV13_RS09725. KEGG R02018; MetaNetX MNXR104066.
- ATP + proton + sulfate => 5-adenylyl sulfate(2-) + Diphosphate in the cytosol. Sulfate Adenylyltransferase (EC 2.7.7.4), encoded by 903904.3.3772_10.peg or 903904.3.3773_9.peg. KEGG R00529; MetaNetX MNXR104240.
- 5-adenylyl sulfate(2-) + ATP => ADP + proton + Phosphoadenosine phosphosulfate in the cytosol. Adenylyl-Sulfate Kinase (EC 2.7.1.25), encoded by 903904.3.3773_9.peg. Rhea 24155; KEGG R00509; MetaNetX MNXR95159.
- dUMP + 5,10-Methylenetetrahydrofolate => 7,8-Dihydrofolate + dTMP in the cytosol. Thymidylate Synthase (EC 2.1.1.45), encoded by 903904.3.2608_20.peg. KEGG R02101; MetaNetX MNXR104889.
- ATP + dTMP => ADP + dTDP in the cytosol. DTMP Kinase (EC 2.7.4.12, 2.7.4.13, 2.7.4.9), encoded by ACINNAV13_RS06535. Rhea 13520; KEGG R02094; MetaNetX MNXR97804.
- AMP + dTTP <=> ADP + dTDP in the cytosol. adenylate kinase (dTTP), encoded by 903904.3.3795_17.peg.
- ATP + dTDP <=> ADP + dTTP in the cytosol. Nucleoside-Diphosphate Kinase (ATP:dTDP) (EC 2.7.4.6), encoded by ACINNAV13_RS17440. Rhea 27685; KEGG R02093; MetaNetX MNXR101937.
- ATP + UMP <=> ADP + UDP in the cytosol. UMP Kinase (EC 2.7.4.14, 2.7.4.22, 2.7.4.4), no gene assigned. KEGG R00158; MetaNetX MNXR105118.
- Cytidine + ITP(3-) => CMP + proton + IDP(3-) in the cytosol. ITPcytidine 5-phosphotransferase (EC 2.7.4.14), encoded by ACINNAV13_RS05050. MetaNetX MNXR73711.
- ATP + IDP(3-) <=> ADP + ITP(3-) in the cytosol. Nucleoside-Diphosphate Kinase (ATP:IDP) (EC 2.7.4.6), encoded by ACINNAV13_RS17440. Rhea 30350; KEGG R00722; MetaNetX MNXR101941.

Genes: 903904.3.3795_17.peg, ACINNAV13_RS23515, ACINNAV13_RS06820, ACINNAV13_RS05215, ACINNAV13_RS20045, ACINNAV13_RS0104470, 903904.3.3773_9.peg, 903904.3.966.peg, ACINNAV13_RS20410, ACINNAV13_RS05165, ACINNAV13_RS13565, ACINNAV13_RS05050, ACINNAV13_RS09525, ACINNAV13_RS08315, ACINNAV13_RS09915, ACINNAV13_RS21460, ACINNAV13_RS06535, ACINNAV13_RS22635, 903904.3.3511_17.peg, ACINNAV13_RS07305, ACINNAV13_RS07300, 903904.3.1576_19.peg, ACINNAV13_RS17440, 903904.3.2568_16.peg, ACINNAV13_RS05910, ACINNAV13_RS21470, ACINNAV13_RS16985, ACINNAV13_RS09715, ACINNAV13_RS09725, 903904.3.3772_10.peg, 903904.3.2608_20.peg